One subsystem of GCA_010669225.1 (dienerlab/2026_strain_course), a genome-scale metabolic model of an organism or community that the file does not name: 7 reactions and 2 genes.

reaction | equation | compartment | EC | gene rule | PMID
L-Aspartate:2-oxoglutarate aminotransferase | 2-Oxoglutarate + L-Aspartate <=> Oxaloacetate + L-Glutamate | cytosol | 2.6.1.1, 2.6.1.57, 2.6.1.27 | CP048627_1_153 or CP048627_1_1871 | -
L-Phenylalanine:2-oxoglutarate aminotransferase | 2-Oxoglutarate + L-Phenylalanine <=> L-Glutamate + Phenylpyruvate | cytosol | 2.6.1.1, 2.6.1.57, 2.6.1.27 | CP048627_1_153 or CP048627_1_1871 | -
L-Tyrosine:2-oxoglutarate aminotransferase | 2-Oxoglutarate + L-Tyrosine <=> L-Glutamate + p-hydroxyphenylpyruvate | cytosol | 2.6.1.1, 2.6.1.57, 2.6.1.27 | CP048627_1_153 or CP048627_1_1871 | -
L-Cysteine:2-oxoglutarate aminotransferase | 2-Oxoglutarate + L-Cysteine <=> L-Glutamate + Mercaptopyruvate | cytosol | 2.6.1.1, 2.6.1.57, 2.6.1.27 | CP048627_1_153 or CP048627_1_1871 | -
L-Cysteate:2-oxoglutarate aminotransferase | 2-Oxoglutarate + L-Cysteate <=> L-Glutamate + 3-Sulfopyruvate | cytosol | 2.6.1.1, 2.6.1.57, 2.6.1.27 | CP048627_1_153 or CP048627_1_1871 | -
3-Sulfino-L-alanine:2-oxoglutarate aminotransferase | 2-Oxoglutarate + 3-Sulfinoalanine <=> L-Glutamate + 3-Sulfinopyruvate | cytosol | 2.6.1.1, 2.6.1.57, 2.6.1.27 | CP048627_1_153 or CP048627_1_1871 | -
L-erythro-4-Hydroxyglutamate:2-oxoglutarate aminotransferase | 2-Oxoglutarate + (2S,4R)-2-amino-4-hydroxypentanedioate <=> L-Glutamate + (2R)-2-hydroxy-4-oxopentanedioate | cytosol | 2.6.1.1, 2.6.1.57, 2.6.1.27 | CP048627_1_153 or CP048627_1_1871 | -

Genes: CP048627_1_153, CP048627_1_1871

Subsystem: L-aspartate biosynthesis